One subsystem of output_orthofinder_from_LF82 (PaulineGHG/aucomana), a genome-scale metabolic model of an organism or community that the file does not name: 4 reactions and 9 genes.

- (S)-malate <=> H2O + fumarate in the cytosol. Fumarate hydratase class II, encoded by (ECIAI1_4352) or (ECIAI1_1662) or (ECIAI1_1663).
- a menaquinol + fumarate <=> a menaquinone + succinate in the cytosol. Fumarate reductase, encoded by (ECIAI1_4388) or (ECIAI1_4390) or (ECIAI1_4389) or (ECIAI1_4391).
- succinate + CoA + ATP <=> succinyl-CoA + ADP + phosphate in the cytosol. Succinyl-CoA ligase [adP-forming] subunit alpha, encoded by ECIAI1_0702.
- (S)-malate + NAD+ <=> oxaloacetate + NADH + H+ in the cytosol. Malate dehydrogenase, encoded by ECIAI1_3378.

Subsystem: incomplete reductive TCA cycle